One subsystem of 411473.3 (emmamglass/ProbioticsAndWomensHealth), a genome-scale metabolic model of Ruminococcus callidus ATCC 27760: 4 reactions and 1 gene.
The model file names no subsystems; reactions are grouped by the subsystem or pathway that their identifiers have in BiGG, VMH, KEGG or MetaCyc, so a group may be only a fragment of its pathway.
Gene identifiers with a prefix, such as elim:B2M23_16225, appear to be sequence matches in KEGG and can belong to other species.

1. Glycochenodeoxycholate amidohydrolase, EC 3.5.1.24
   Glycochenodeoxycholate + H2O <=> Chenodiol + Glycine  (cytosol)
   Genes: elim:B2M23_16225

2. Glycocholate amidohydrolase, EC 3.5.1.24
   Glycocholate + H2O <=> Cholate + Glycine  (cytosol)
   Genes: elim:B2M23_16225

3. Taurocholate amidohydrolase, EC 3.5.1.24
   Taurocholate + H2O <=> Taurine + Cholate  (cytosol)
   Genes: elim:B2M23_16225

4. chenodeoxycholoyltaurine amidohydrolase, EC 3.5.1.24, 3.5.1.74
   Taurochenodeoxycholate + H2O <=> Taurine + Chenodiol  (cytosol)
   Genes: elim:B2M23_16225

Subsystem: Primary bile acid biosynthesis